# Cardiolipin Biosynthesis CL(a-13:0/i-12:0/a-21:0/i-20:0) (SMP0045342, PW046248)

Organism: Homo sapiens
Category: Disease

## Description
Cardiolipin (CL) is an important component of the inner mitochondrial membrane where it constitutes about 20% of the total lipid composition. It is essential for the optimal function of numerous enzymes that are involved in mitochondrial energy metabolism. (Wikipedia) Cardiolipin biosynthesis occurs mainly in the mitochondria, but there also exists an alternative synthesis route for CDP-diacylglycerol that takes place in the endoplasmic reticulum. This second route may supplement this pathway. All membrane-localized enzymes are coloured dark green in the image. First, dihydroxyacetone phosphate (or glycerone phosphate) from glycolysis is used by the cytosolic enzyme glycerol-3-phosphate dehydrogenase [NAD(+)] to synthesize sn-glycerol 3-phosphate. Second, the mitochondrial outer membrane enzyme glycerol-3-phosphate acyltransferase esterifies an acyl-group to the sn-1 position of sn-glycerol 3-phosphate to form 1-acyl-sn-glycerol 3-phosphate (lysophosphatidic acid or LPA). Third, the enzyme 1-acyl-sn-glycerol-3-phosphate acyltransferase converts LPA into phosphatidic acid (PA or 1,2-diacyl-sn-glycerol 3-phosphate) by esterifying an acyl-group to the sn-2 position of the glycerol backbone. PA is then transferred to the inner mitochondrial membrane to continue cardiolipin synthesis. Fourth, magnesium-dependent phosphatidate cytidylyltransferase catalyzes the conversion of PA into CDP-diacylglycerol. Fifth, CDP-diacylglycerol--glycerol-3-phosphate 3-phosphatidyltransferase synthesizes phosphatidylglycerophosphate (PGP). Sixth, phosphatidylglycerophosphatase and protein-tyrosine phosphatase dephosphorylates PGP to form phosphatidylglycerol (PG). Last, cardiolipin synthase catalyzes the synthesis of cardiolipin by transferring a phosphatidyl group from a second CDP-diacylglycerol to PG. It requires a divalent metal cation cofactor. Newly synthesized cardiolipins undergo remodeling, a process carried out by the enzyme tafazzin. A mutated tafazzin gene disrupts this post-synthetic remodeling and causes Barth syndrome (BTHS), an X-linked human disease (PMID: 16973164). BTHS patients seem to lack acyl specificity and consequently, many potential cardiolipin species can exist (PMID: 16226238).

## Proteins
Phosphatidate cytidylyltransferase 2 (CDS2, O95674); Cardiolipin synthase (CRLS1, Q9UJA2); CDP-diacylglycerol--glycerol-3-phosphate 3-phosphatidyltransferase, mitochondrial (PGS1, Q32NB8); Glycerol-3-phosphate acyltransferase 1, mitochondrial (GPAM, Q9HCL2); Glycerol-3-phosphate dehydrogenase [NAD(+)], cytoplasmic (GPD1, P21695); Phosphatidylglycerophosphatase and protein-tyrosine phosphatase 1 (PTPMT1, Q8WUK0); 1-acyl-sn-glycerol-3-phosphate acyltransferase epsilon (AGPAT5, Q9NUQ2)

## Metabolites
Anteisotridecanoyl-CoA; CDP-DG(a-13:0/i-12:0); CDP-DG(a-21:0/i-20:0); CL(a-13:0/i-12:0/a-21:0/i-20:0); Coenzyme A; Cytidine monophosphate; Cytidine triphosphate; Dihydroxyacetone phosphate; Glycerol 3-phosphate; Hydrogen Ion; Isododecanoyl-CoA; LPA(a-13:0/0:0); NAD; NADH; PA(a-13:0/i-12:0); PG(a-13:0/i-12:0); PGP(a-13:0/i-12:0); Phosphate; Pyrophosphate; Water

## Steps
1. NADH + Dihydroxyacetone phosphate + Hydrogen Ion => NAD + Glycerol 3-phosphate; catalysed by Glycerol-3-phosphate dehydrogenase [NAD(+)], cytoplasmic (GPD1)
2. Anteisotridecanoyl-CoA + Glycerol 3-phosphate => Coenzyme A + LPA(a-13:0/0:0); catalysed by Glycerol-3-phosphate acyltransferase 1, mitochondrial (GPAM)
3. Isododecanoyl-CoA + LPA(a-13:0/0:0) => Coenzyme A + PA(a-13:0/i-12:0); catalysed by 1-acyl-sn-glycerol-3-phosphate acyltransferase epsilon (AGPAT5)
4. PA(a-13:0/i-12:0) + Cytidine triphosphate => CDP-DG(a-13:0/i-12:0) + Pyrophosphate; catalysed by Phosphatidate cytidylyltransferase 2 (CDS2); EC 2.7.7.41
5. CDP-DG(a-13:0/i-12:0) + Glycerol 3-phosphate => Cytidine monophosphate + PGP(a-13:0/i-12:0); catalysed by CDP-diacylglycerol--glycerol-3-phosphate 3-phosphatidyltransferase, mitochondrial (PGS1); EC 2.7.8.5
6. Water + PGP(a-13:0/i-12:0) => PG(a-13:0/i-12:0) + Phosphate; catalysed by Phosphatidylglycerophosphatase and protein-tyrosine phosphatase 1 (PTPMT1)
7. CDP-DG(a-21:0/i-20:0) + PG(a-13:0/i-12:0) => Cytidine monophosphate + CL(a-13:0/i-12:0/a-21:0/i-20:0); catalysed by Cardiolipin synthase (CRLS1)

## Linked pathways
Glycolysis via Dihydroxyacetone phosphate

## References
PMID 16678169, PMID 21173190, PMID 22409430, PMID 18238778, PMID 16460752, PMID 24549054, PMID 7772607, PMID 14702039, PMID 17974005